Bacteroides_ovatus_MODEL (pavan-kumar-s/community_modelling): Thiamine metabolism
Organism: Bacteroides ovatus
9 reactions and 8 genes.
The model file names no subsystems; reactions are grouped by the subsystem or pathway that their identifiers have in BiGG, VMH, KEGG or MetaCyc, so a group may be only a fragment of its pathway.

- ATP + Toxopyrimidine -> ADP + H+ + 4-Amino-5-phosphomethyl-2-methylpyrimidine in the cytosol. ATP:4-amino-5-hydroxymethyl-2-methylpyrimidine 5-phosphotransferase (EC 2.7.1.49), encoded by Bacteroides_ovatus.CDS.2466. Rhea 23099, 23097; KEGG R03471; MetaNetX MNXR100664.
- ATP + H+ + 4-Amino-5-phosphomethyl-2-methylpyrimidine -> ADP + 4-Amino-2-methyl-5-diphosphomethylpyrimidine in the cytosol. ATP:4-amino-2-methyl-5-phosphomethylpyrimidine phosphotransferase (EC 2.7.4.7), encoded by Bacteroides_ovatus.CDS.2466. Rhea 19894, 19896; KEGG R04509; MetaNetX MNXR103045.
- 4-Methyl-5--2-phosphoethyl-thiazole + 4-Amino-2-methyl-5-diphosphomethylpyrimidine -> PPi + Thiamine phosphate in the cytosol. 2-methyl-4-amino-5-hydroxymethylpyrimidine-diphosphate:4-methyl-5-(2-phosphoethyl)-thiazole 2-methyl-4-aminopyridine-5-methenyltransferase (EC 2.5.1.3), encoded by Bacteroides_ovatus.CDS.2689. Rhea 22331, 22329; KEGG R03223; MetaNetX MNXR104908.
- ATP + H+ + Thiamine phosphate -> ADP + TPP in the cytosol. ATP:thiamin-phosphate phosphotransferase (EC 2.7.4.16), encoded by Bacteroides_ovatus.CDS.5013. Rhea 15914, 15916; KEGG R00617; MetaNetX MNXR104907.
- 2 H+ + 4-Amino-2-methyl-5-diphosphomethylpyrimidine + 2-(2-Carboxy-4-methylthiazol-5-yl)ethyl phosphate -> CO2 + PPi + Thiamine phosphate in the cytosol. thiamine-phosphate diphosphorylase (EC 2.5.1.3), encoded by Bacteroides_ovatus.CDS.2689. Rhea 47849, 47851; KEGG R10712; MetaNetX MNXR114031.
- S-Adenosyl-L-methionine + AIR <-> Formate + L-Methionine + H+ + CO + 4-Amino-5-phosphomethyl-2-methylpyrimidine + 5'-Deoxyadenosine in the cytosol. thiC (gene name) (EC 4.1.99.17), encoded by Bacteroides_ovatus.CDS.2691. KEGG R03472.
- ATP + Thiamin -> AMP + TPP + H+ in the cytosol. ATP:thiamine diphosphotransferase (EC 2.7.6.2), encoded by Bacteroides_ovatus.CDS.1105. Rhea 11579, 11577; KEGG R00619; MetaNetX MNXR138867, MNXR104886.
- Pyruvate + H+ + Glyceraldehyde3-phosphate -> CO2 + 1-deoxy-D-xylulose5-phosphate in the cytosol. 1-Deoxy-D-xylulose-5-phosphate pyruvate-lyase (carboxylating) (EC 2.2.1.7), encoded by Bacteroides_ovatus.CDS.4048 and Bacteroides_ovatus.CDS.1461. Rhea 12606, 12608; KEGG R05636; MetaNetX MNXR97831.
- (2R,5Z)-4-methyl-5-[2-(phosphonatooxy)ethylidene]-2,5-dihydro-1,3-thiazole-2-carboxylate -> 2-(2-Carboxy-4-methylthiazol-5-yl)ethyl phosphate in the cytosol. 2-(2-carboxy-4-methylthiazol-5-yl)ethyl phosphate isomerase (EC 5.3.99.10), encoded by Bacteroides_ovatus.CDS.2694. Rhea 31462, 31460; KEGG R09977; MetaNetX MNXR113369.

Genes: Bacteroides_ovatus.CDS.2689, Bacteroides_ovatus.CDS.2466, Bacteroides_ovatus.CDS.1105, Bacteroides_ovatus.CDS.4048, Bacteroides_ovatus.CDS.1461, Bacteroides_ovatus.CDS.5013, Bacteroides_ovatus.CDS.2694, Bacteroides_ovatus.CDS.2691